Path2Models BMID000000140664: Galactose metabolism
Organism: Thermoproteus tenax (strain ATCC 35583 / NBRC 100435 / JCM 9277 / Kra 1)
9 reactions and 7 genes.
The model assigns no subsystems; reactions are grouped by the KEGG pathway of their KEGG reaction, so a group may be only a fragment of its pathway. Arrows are two-way because the pipeline did not curate directions.

1. ATP:alpha-D-glucose 6-phosphotransferase (MNXR14890_i), EC 2.7.1.1, 2.7.1.2
   H(+) + alpha-D-glucose 6-phosphate(2-) + ADP ⇌ ATP + alpha-D-glucose  (intracellular)
   Genes: TTX_RS00315 or MetaCyc_GJSY_62_MONOMER

2. alpha-D-Glucose 6-phosphate phosphohydrolase (MNXR14892_i), EC 3.1.3.9
   H2O + alpha-D-glucose 6-phosphate(2-) ⇌ phosphate + alpha-D-glucose  (intracellular)
   Genes: TTX_RS00315

3. ATP:D-tagatose-6-phosphate 1-phosphotransferase (MNXR4173_i), EC 2.7.1.11, 2.7.1.144, 2.7.1.145, 2.7.1.56
   H(+) + D-tagatose 1,6-bisphosphate + ADP ⇌ ATP + D-tagatofuranose 6-phosphate(2-)  (intracellular)
   Genes: TTX_RS06105

4. CTP:D-Tagatose 6-phosphate 1-phosphotransferase (MNXR59463_i), EC 2.7.1.11
   2 H(+) + D-tagatose 1,6-bisphosphate + CDP ⇌ CTP(3-) + D-tagatofuranose 6-phosphate(2-)  (intracellular)
   Genes: TTX_RS06105

5. UTP:D-Tagatose 6-phosphate 1-phosphotransferase (MNXR59464_i), EC 2.7.1.11
   2 H(+) + D-tagatose 1,6-bisphosphate + UDP ⇌ UTP (3-) + D-tagatofuranose 6-phosphate(2-)  (intracellular)
   Genes: TTX_RS06105

6. ITP:D-Tagatose 6-phosphate 1-phosphotransferase (MNXR59465_i), EC 2.7.1.11
   2 H(+) + D-tagatose 1,6-bisphosphate + IDP ⇌ ITP(3-) + D-tagatofuranose 6-phosphate(2-)  (intracellular)
   Genes: TTX_RS06105

7. sucrose glucohydrolase (MNXR55928_i), EC 3.2.1.10, 3.2.1.20, 3.2.1.26, 3.2.1.48
   sucrose + H2O ⇌ beta-D-fructofuranose + D-glucopyranose  (intracellular)
   Genes: malA

8. UDP-glucose 4-epimerase (MNXR55998_i), EC 5.1.3.2
   UDP-D-glucose(2-) ⇌ UDP-alpha-D-galactose  (intracellular)
   Genes: TTX_RS06395 or MetaCyc_GJSY_1315_MONOMER

9. alpha-D-Glucose 1-phosphate 1,6-phosphomutase (MNXR34277_i), EC 5.4.2.10, 5.4.2.2, 5.4.2.5, 5.4.2.6, 5.4.2.8
   alpha-D-glucose 6-phosphate(2-) ⇌ alpha-D-glucose 1-phosphate(2-)  (intracellular)
   Genes: MetaCyc_GJSY_2043_MONOMER

Genes: TTX_RS00315, MetaCyc_GJSY_62_MONOMER, TTX_RS06105, malA, TTX_RS06395, MetaCyc_GJSY_1315_MONOMER, MetaCyc_GJSY_2043_MONOMER